One subsystem of AGORA2 Mycobacterium abscessus 3A 0122 S, a genome-scale metabolic model of Mycobacterium abscessus 3A 0122 S, version 2.01: 10 reactions and 17 genes.
Reactions are grouped by the subsystem they have in other AGORA2 strains.

1. glutamate racemase, EC 5.1.1.3
   D-Glutamate ⇌ L-glutamate  (cytoplasm)
   Genes: 1001716.3.1029.peg

2. Glutamine Synthetase, EC 6.3.1.2
   ATP + L-glutamate + Ammonium → ADP + L-glutamine + H+ + phosphate  (cytoplasm)
   Genes: 1001716.3.1478_18.peg or 1001716.3.1491_18.peg

3. L-Glutamate:NADP+ oxidoreductase (transaminating), EC 1.4.1.13
   2 L-glutamate + NADP+ ⇌ 2-Oxoglutarate + L-glutamine + H+ + NADPH  (cytoplasm)
   Genes: HK02_RS00610 and (HK02_RS15045 or HK02_RS00615)

4. 4-aminobutyrate transaminase, EC 2.6.1.19
   4-Aminobutanoate + 2-Oxoglutarate → L-glutamate + Succinic semialdehyde  (cytoplasm)
   Genes: HK02_RS04625 or HK02_RS06955

5. Glutamate Decarboxylase, EC 4.1.1.15
   L-glutamate + H+ → 4-Aminobutanoate + CO2  (cytoplasm)
   Genes: HK02_RS08600

6. glutamate dehydrogenase (NAD), EC 1.4.1.4
   L-glutamate + H2O + NAD+ → 2-Oxoglutarate + H+ + NADH + Ammonium  (cytoplasm)
   Genes: 1001716.3.1181_7.peg or 1001716.3.3808_7.peg or 1001716.3.4420_7.peg

7. glutamate dehydrogenase (NADP), EC 1.4.1.4
   L-glutamate + H2O + NADP+ ⇌ 2-Oxoglutarate + H+ + NADPH + Ammonium  (cytoplasm)
   Genes: 1001716.3.3518_8.peg

8. glutamate synthase (NADH2), EC 1.4.1.13
   2-Oxoglutarate + L-glutamine + H+ + NADH → 2 L-glutamate + NAD+  (cytoplasm)
   Genes: 1001716.3.2076_1.peg or 1001716.3.5140_1.peg or 1001716.3.5141_2.peg

9. 1-pyrroline-5-carboxylate dehydrogenase, EC 1.5.1.12
   1-Pyrroline-5-carboxylate + 2 H2O + NAD+ → L-glutamate + H+ + NADH  (cytoplasm)
   Genes: HK02_RS20750

10. 1-pyrroline-5-carboxylate dehydrogenase, EC 1.5.1.12
   L-Glutamate 5-semialdehyde + H2O + NAD+ → L-glutamate + 2 H+ + NADH  (cytoplasm)
   Genes: HK02_RS20750

Genes: HK02_RS04625, HK02_RS06955, 1001716.3.1478_18.peg, 1001716.3.1491_18.peg, HK02_RS08600, 1001716.3.1181_7.peg, 1001716.3.3808_7.peg, 1001716.3.4420_7.peg, 1001716.3.3518_8.peg, HK02_RS00610, HK02_RS15045, HK02_RS00615, 1001716.3.1029.peg, 1001716.3.2076_1.peg, 1001716.3.5140_1.peg, 1001716.3.5141_2.peg, HK02_RS20750

Subsystem: Glutamate metabolism